One subsystem of AGORA2 Escherichia coli MS 119 7, a genome-scale metabolic model of Escherichia coli MS 119 7, version 2.01: 7 reactions and 9 genes.

1. UDP-apiose:apigenin 7-O-beta-D-glucoside 2-O-beta-D-apiofuranosyltransferase
   Apigenin 7-O-beta-D-glucoside + UDP-apiose <=> Apigenin 7-O-[beta-D-apiosyl-(1->2)-beta-D-glucoside] + H+ + UDP  (cytosol)
   Genes: HMPREF9346_RS22455

2. ATP:L-arabinose 1-phosphotransferase
   L-arabinose + ATP <=> ADP + beta-L-Arabinose 1-phosphate  (cytosol)
   Genes: WP_000144050.1 or HMPREF9346_RS07520

3. a-galactosidase (stachyose), EC 3.2.1.22
   H2O + Stachyose <=> D-Galactose + Raffinose  (cytosol)
   Genes: HMPREF9346_RS01235 or WP_000433620.1 or HMPREF9346_RS18675

4. Raffinose galactohydrolase, EC 3.2.1.22
   H2O + Raffinose => D-Galactose + Sucrose  (cytosol)
   Genes: HMPREF9346_RS01235 or WP_000433620.1 or HMPREF9346_RS18675

5. sucrose hydrolyzing enzyme, EC 3.2.1.26
   H2O + Sucrose => D-Fructose + D-glucose  (cytosol)
   Genes: HMPREF9346_RS10810 or WP_000649001.1

6. raffinose hydrolyzing enzyme, EC 3.2.1.26
   H2O + Raffinose => D-Fructose + Melibiose  (cytosol)
   Genes: HMPREF9346_RS01225

7. a-galactosidase (melibiose), EC 3.2.1.22
   H2O + Melibiose => D-Galactose + D-glucose  (cytosol)
   Genes: WP_000433620.1 or HMPREF9346_RS18675 or HMPREF9346_RS01235

Subsystem: Plant polysaccharide degradation